One subsystem of AGORA 1.03 Prevotella copri CB7, DSM 18205, a genome-scale metabolic model of Prevotella copri CB7, DSM 18205: 82 reactions and 72 genes.

1. S-Propane-1,2-diol facilitated transport
   (S)-propane-1,2-diol [extracellular space] ⇌ (S)-propane-1,2-diol [cytosol]

2. 4-Hydroxybenzoate transport via proton symport
   4-hydroxybenzoate [extracellular space] + H+ [extracellular space] ⇌ 4-hydroxybenzoate [cytosol] + H+ [cytosol]

3. Acetate Reversible Transport via Proton Symport
   acetate [extracellular space] + H+ [extracellular space] ⇌ acetate [cytosol] + H+ [cytosol]

4. Adenosine Transport Cnt3
   Adenosine [extracellular space] + H+ [extracellular space] ⇌ Adenosine [cytosol] + H+ [cytosol]
   Genes: 537011.5.peg.1034 or 537011.5.peg.3373

5. Adenosylcobalamin transport via ABC system
   Adenosylcobalamin [extracellular space] + ATP [cytosol] + H2O [cytosol] → Adenosylcobalamin [cytosol] + ADP [cytosol] + H+ [cytosol] + phosphate [cytosol]
   Genes: (537011.5.peg.1307 and 537011.5.peg.1308) or (537011.5.peg.4813 and 537011.5.peg.4814)

6. L-arabinose transport via ABC system, EC 3.6.3.17
   L-arabinose [extracellular space] + ATP [cytosol] + H2O [cytosol] → ADP [cytosol] + L-arabinose [cytosol] + H+ [cytosol] + phosphate [cytosol]

7. L-arginine transport via ABC system, EC 3.6.3.21
   L-argininium(1+) [extracellular space] + ATP [cytosol] + H2O [cytosol] → ADP [cytosol] + L-argininium(1+) [cytosol] + H+ [cytosol] + phosphate [cytosol]

8. L-asparagine reversible transport via proton symport
   L-asparagine [extracellular space] + H+ [extracellular space] ⇌ L-asparagine [cytosol] + H+ [cytosol]

9. calcium transport via ABC system, EC 3.6.3, 3.6.3.8
   ATP [cytosol] + calcium(2+) [extracellular space] + H2O [cytosol] → ADP [cytosol] + calcium(2+) [cytosol] + H+ [cytosol] + phosphate [cytosol]

10. Cob(1)alamin transport via ABC system, EC 3.6.3.33
   ATP [cytosol] + Cob(I)alamin [extracellular space] + H2O [cytosol] → ADP [cytosol] + Cob(I)alamin [cytosol] + H+ [cytosol] + phosphate [cytosol]
   Genes: (537011.5.peg.1307 and 537011.5.peg.1308) or (537011.5.peg.4813 and 537011.5.peg.4814)

11. Cob(II)alamin transport via ABC system
   ATP [cytosol] + Cob(II)alamin [extracellular space] + H2O [cytosol] → ADP [cytosol] + Cob(II)alamin [cytosol] + H+ [cytosol] + phosphate [cytosol]
   Genes: (537011.5.peg.1307 and 537011.5.peg.1308) or (537011.5.peg.4813 and 537011.5.peg.4814)

12. cadmium transport out via ABC system, EC 3.6.3.3, 3.6.3.46
   ATP [cytosol] + Cadmium [cytosol] + H2O [cytosol] → ADP [cytosol] + Cadmium [extracellular space] + H+ [cytosol] + phosphate [cytosol]
   Genes: (537011.5.peg.1457 and 537011.5.peg.5488) or 537011.5.peg.5253 or 537011.5.peg.960

13. Cellobiose transport via ATP transporter
   ATP [cytosol] + cellobiose [extracellular space] + H2O [cytosol] → ADP [cytosol] + cellobiose [cytosol] + H+ [cytosol] + phosphate [cytosol]

14. CO2 Transporter via Diffusion
   CO2 [extracellular space] ⇌ CO2 [cytosol]

15. chromate transport out via proton antiport
   chromate [cytosol] + H+ [extracellular space] ⇌ chromate [extracellular space] + H+ [cytosol]
   Genes: (537011.5.peg.1032 and 537011.5.peg.1033) or (537011.5.peg.1879 and 537011.5.peg.1880) or (537011.5.peg.3374 and 537011.5.peg.3375) or (537011.5.peg.4632 and 537011.5.peg.4633)

16. Cytidine Transport in via Proton Symport, Reversible
   Cytidine [extracellular space] + H+ [extracellular space] ⇌ Cytidine [cytosol] + H+ [cytosol]
   Genes: 537011.5.peg.1034 or 537011.5.peg.3373

17. Cobalt transport via ABC system
   ATP [cytosol] + Co2+ [extracellular space] + H2O [cytosol] → ADP [cytosol] + Co2+ [cytosol] + H+ [cytosol] + phosphate [cytosol]

18. deoxyadenosine transport in via proton symport reversible
   2-deoxyadenosine [extracellular space] + H+ [extracellular space] ⇌ 2-deoxyadenosine [cytosol] + H+ [cytosol]
   Genes: 537011.5.peg.1034 or 537011.5.peg.3373

19. deoxycytidine transport in via proton symport reversible
   Deoxycytidine [extracellular space] + H+ [extracellular space] ⇌ Deoxycytidine [cytosol] + H+ [cytosol]
   Genes: 537011.5.peg.1034 or 537011.5.peg.3373

20. Fatty acid (dodecanoate) transport via facilitated irreversible diffusion
   laurate [extracellular space] ⇌ laurate [cytosol]

21. deoxyguanosine transport in via proton symport
   Deoxyguanosine [extracellular space] + H+ [extracellular space] → Deoxyguanosine [cytosol] + H+ [cytosol]
   Genes: 537011.5.peg.1034 or 537011.5.peg.3373

22. deoxyinosine transport in via proton symport
   Deoxyinosine [extracellular space] + H+ [extracellular space] → Deoxyinosine [cytosol] + H+ [cytosol]
   Genes: 537011.5.peg.1034 or 537011.5.peg.3373

23. deoxyuridine transport in via proton symport
   Deoxyuridine [extracellular space] + H+ [extracellular space] → Deoxyuridine [cytosol] + H+ [cytosol]
   Genes: 537011.5.peg.1034 or 537011.5.peg.3373

24. iron (II) transport via ABC system
   ATP [cytosol] + Fe2+ [extracellular space] + H2O [cytosol] → ADP [cytosol] + Fe2+ [cytosol] + H+ [cytosol] + phosphate [cytosol]
   Genes: 537011.5.peg.1064 or 537011.5.peg.2861

25. iron (III) transport via ABC system, EC 3.6.3.30
   ATP [cytosol] + Fe3+ [extracellular space] + H2O [cytosol] → ADP [cytosol] + Fe3+ [cytosol] + H+ [cytosol] + phosphate [cytosol]

26. formate transport in via proton symport
   Formate [extracellular space] + H+ [extracellular space] ⇌ Formate [cytosol] + H+ [cytosol]

27. Galactitol transport via PEP:Pyr PTS
   galactitol [extracellular space] + Phosphoenolpyruvate [cytosol] → Galactitol 1-phosphate [cytosol] + pyruvate [cytosol]
   Genes: 537011.5.peg.325 or 537011.5.peg.4054

28. galacturonate transport in via proton symport
   D-Galacturonate [cytosol] + H+ [cytosol] ⇌ D-Galacturonate [extracellular space] + H+ [extracellular space]
   Genes: 537011.5.peg.323 or 537011.5.peg.4052

29. Glycoaldehydye reversible transport
   glycolaldehyde [extracellular space] ⇌ glycolaldehyde [cytosol]

30. glucuronate transport in via proton symport
   D-glucuronate [extracellular space] + H+ [extracellular space] ⇌ D-glucuronate [cytosol] + H+ [cytosol]
   Genes: 537011.5.peg.323 or 537011.5.peg.4052

31. D-glucose transport via ABC system, EC 3.6.3.17
   ATP [cytosol] + D-glucose [extracellular space] + H2O [cytosol] → ADP [cytosol] + D-glucose [cytosol] + H+ [cytosol] + phosphate [cytosol]

32. L-glutamate transport via proton symport, reversible
   L-glutamate(1-) [extracellular space] + H+ [extracellular space] ⇌ L-glutamate(1-) [cytosol] + H+ [cytosol]
   Genes: 537011.5.peg.4445 or 537011.5.peg.664

33. Guanosine Transport in via Proton Symport Reversible
   Guanosine [extracellular space] + H+ [extracellular space] ⇌ Guanosine [cytosol] + H+ [cytosol]
   Genes: 537011.5.peg.1034 or 537011.5.peg.3373

34. H2O Transport via Diffusion
   H2O [extracellular space] ⇌ H2O [cytosol]

35. hydrogen transport
   Hydrogen [cytosol] ⇌ Hydrogen [extracellular space]

36. Fatty Acid Transport via Diffusion
   Hexadecanoate (n-C16:0) [extracellular space] ⇌ Hexadecanoate (n-C16:0) [cytosol]

37. Mercury (Hg+2) ABC transporter
   ATP [cytosol] + H2O [cytosol] + Hg2+ [cytosol] → ADP [cytosol] + H+ [cytosol] + Hg2+ [extracellular space] + phosphate [cytosol]
   Genes: (537011.5.peg.1457 and 537011.5.peg.5488) or 537011.5.peg.5253 or 537011.5.peg.960

38. Hypoxanthine transport irreversible
   Hypoxanthine [extracellular space] → Hypoxanthine [cytosol]
   Genes: 537011.5.peg.1882 or 537011.5.peg.4635

39. Inosine Transport in via Proton Symport, Reversible
   H+ [extracellular space] + Inosine [extracellular space] ⇌ H+ [cytosol] + Inosine [cytosol]
   Genes: 537011.5.peg.1034 or 537011.5.peg.3373

40. lactose transport via ABC system (import)
   ATP [cytosol] + H2O [cytosol] + Lactose [extracellular space] → ADP [cytosol] + H+ [cytosol] + Lactose [cytosol] + phosphate [cytosol]

41. L-lysine transport out via proton antiport reversible
   H+ [extracellular space] + L-lysinium(1+) [cytosol] ⇌ H+ [cytosol] + L-lysinium(1+) [extracellular space]
   Genes: 537011.5.peg.2766 or 537011.5.peg.383

42. L-Lactate Reversible Transport via Proton Symport
   H+ [extracellular space] + (S)-lactate [extracellular space] ⇌ H+ [cytosol] + (S)-lactate [cytosol]
   Genes: 537011.5.peg.2659 and 537011.5.peg.5376

43. maltose transport via ABC system, EC 3.6.3.19
   ATP [cytosol] + H2O [cytosol] + Maltose [extracellular space] → ADP [cytosol] + H+ [cytosol] + Maltose [cytosol] + phosphate [cytosol]

44. mannotriose transport via ABC transporter
   ATP [cytosol] + H2O [cytosol] + mannotriose (beta-1,4) [extracellular space] → ADP [cytosol] + H+ [cytosol] + mannotriose (beta-1,4) [cytosol] + phosphate [cytosol]

45. L-methionine transport via ABC system
   ATP [cytosol] + H2O [cytosol] + L-methionine [extracellular space] → ADP [cytosol] + H+ [cytosol] + L-methionine [cytosol] + phosphate [cytosol]

46. magnesium transport via ABC system, EC 3.6.3.2
   ATP [cytosol] + H2O [cytosol] + magnesium [extracellular space] → ADP [cytosol] + H+ [cytosol] + magnesium [cytosol] + phosphate [cytosol]

47. manganese transport via ABC system, EC 3.6.3.35
   ATP [cytosol] + H2O [cytosol] + Mn2+ [extracellular space] → ADP [cytosol] + H+ [cytosol] + Mn2+ [cytosol] + phosphate [cytosol]

48. Nicotinic acid transport by proton symport reversible
   H+ [cytosol] + Nicotinate [cytosol] ⇌ H+ [extracellular space] + Nicotinate [extracellular space]

49. Sodium Proton Antiporter (H:Na Is 1:1)
   H+ [extracellular space] + Sodium [cytosol] ⇌ H+ [cytosol] + Sodium [extracellular space]
   Genes: (537011.5.peg.2637 and 537011.5.peg.5354) or 537011.5.peg.4446 or 537011.5.peg.4446 or 537011.5.peg.665 or 537011.5.peg.665

50. Transport of Ammonium ion
   Ammonium [extracellular space] ⇌ Ammonium [cytosol]
   Genes: (537011.5.peg.144 and 537011.5.peg.5458 and 537011.5.peg.560) or 537011.5.peg.4507

51. O2 Transport (Diffusion)
   O2 [extracellular space] ⇌ O2 [cytosol]

52. Fatty Acid Transport via Diffusion
   octadecanoate (n-C18:0) [extracellular space] ⇌ octadecanoate (n-C18:0) [cytosol]

53. Lead (Pb+2) ABC transporter
   ATP [cytosol] + H2O [cytosol] + Lead [cytosol] → ADP [cytosol] + H+ [cytosol] + Lead [extracellular space] + phosphate [cytosol]
   Genes: (537011.5.peg.1457 and 537011.5.peg.5488) or 537011.5.peg.5253 or 537011.5.peg.960

54. Transport of Orthophosphate
   H+ [extracellular space] + phosphate [extracellular space] ⇌ H+ [cytosol] + phosphate [cytosol]
   Genes: 537011.5.peg.3548 or 537011.5.peg.49

55. PIt7ir
   3 Sodium [extracellular space] + phosphate [extracellular space] → 3 Sodium [cytosol] + phosphate [cytosol]
   Genes: 537011.5.peg.1952 or 537011.5.peg.1990 or 537011.5.peg.4292 or 537011.5.peg.4333

56. Propionate transport via proton symport reversible
   H+ [cytosol] + propionate [cytosol] ⇌ H+ [extracellular space] + propionate [extracellular space]

57. Diphosphate export via proton symport
   H+ [cytosol] + Diphosphate [cytosol] → H+ [extracellular space] + Diphosphate [extracellular space]
   Genes: 537011.5.peg.3548 or 537011.5.peg.49

58. Transport of Pyridoxamine via Diffusion
   Pyridoxamine [extracellular space] ⇌ Pyridoxamine [cytosol]
   Genes: 537011.5.peg.2600 or 537011.5.peg.5325

59. Transport of Pyridoxine via Diffusion
   Pyridoxine [extracellular space] ⇌ Pyridoxine [cytosol]
   Genes: 537011.5.peg.2600 or 537011.5.peg.5325

60. Transport of Pyridoxal
   Pyridoxal [extracellular space] ⇌ Pyridoxal [cytosol]
   Genes: 537011.5.peg.2600 or 537011.5.peg.5325

61. raffinose transport via ABC system (import)
   ATP [cytosol] + H2O [cytosol] + Raffinose [extracellular space] → ADP [cytosol] + H+ [cytosol] + phosphate [cytosol] + Raffinose [cytosol]

62. L-rhamnose transport via proton symport
   H+ [extracellular space] + L-Rhamnose [extracellular space] ⇌ H+ [cytosol] + L-Rhamnose [cytosol]
   Genes: 537011.5.peg.4450 or 537011.5.peg.669

63. salicin transport via PEP:Pyr PTS
   Phosphoenolpyruvate [cytosol] + Salicin [extracellular space] → pyruvate [cytosol] + Salicin 6-phosphate [cytosol]

64. L-serine reversible transport via proton symport
   H+ [extracellular space] + L-serine [extracellular space] ⇌ H+ [cytosol] + L-serine [cytosol]

65. sulfate transport in via proton symport
   H+ [extracellular space] + sulfate [extracellular space] ⇌ H+ [cytosol] + sulfate [cytosol]
   Genes: 537011.5.peg.1319 or 537011.5.peg.4802

66. stachyose transport via ABC system (import)
   ATP [cytosol] + H2O [cytosol] + Stachyose [extracellular space] → ADP [cytosol] + H+ [cytosol] + phosphate [cytosol] + Stachyose [cytosol]

67. succinate transport via proton symport
   H+ [extracellular space] + Succinate [extracellular space] ⇌ H+ [cytosol] + Succinate [cytosol]

68. sucrose transport in via proton symport
   H+ [extracellular space] + Sucrose [extracellular space] → H+ [cytosol] + Sucrose [cytosol]

69. Thymidine Transport in via Proton Symport Reversible
   H+ [extracellular space] + Thymidine [extracellular space] ⇌ H+ [cytosol] + Thymidine [cytosol]
   Genes: 537011.5.peg.1034 or 537011.5.peg.3373

70. Tetradecanoate (Transport)
   tetradecanoate (n-C14:0) [extracellular space] ⇌ tetradecanoate (n-C14:0) [cytosol]

71. Urea Transport via Facilitate Diffusion
   Urea [extracellular space] ⇌ Urea [cytosol]

72. Uridine Transport in via Proton Symport Reversible
   H+ [extracellular space] + Uridine [extracellular space] ⇌ H+ [cytosol] + Uridine [cytosol]
   Genes: 537011.5.peg.1034 or 537011.5.peg.3373

73. xanthine transport in via proton symport
   H+ [extracellular space] + Xanthine [extracellular space] → H+ [cytosol] + Xanthine [cytosol]
   Genes: 537011.5.peg.232 or 537011.5.peg.3931

74. D-xylose transport via ABC system
   ATP [cytosol] + H2O [cytosol] + aldehydo-D-xylose [extracellular space] → ADP [cytosol] + H+ [cytosol] + phosphate [cytosol] + aldehydo-D-xylose [cytosol]

75. D-Xylose Reversible Transport
   aldehydo-D-xylose [extracellular space] ⇌ aldehydo-D-xylose [cytosol]
   Genes: (537011.5.peg.2307 and 537011.5.peg.3909) or 537011.5.peg.4083 or 537011.5.peg.593

76. zinc transport via ABC system, EC 3.6.3.5
   ATP [cytosol] + H2O [cytosol] + Zinc [extracellular space] → ADP [cytosol] + H+ [cytosol] + phosphate [cytosol] + Zinc [cytosol]
   Genes: (537011.5.peg.368 and 537011.5.peg.3970 and 537011.5.peg.3971) or (537011.5.peg.368 and 537011.5.peg.489 and 537011.5.peg.490) or (537011.5.peg.3970 and 537011.5.peg.3971 and 537011.5.peg.5089) or (537011.5.peg.489 and 537011.5.peg.490 and 537011.5.peg.5089)

77. Major Facilitator (Mfs) Tcdb:2.A.18.6.3
   L-glutamate(1-) [extracellular space] + Sodium [extracellular space] → L-glutamate(1-) [cytosol] + Sodium [cytosol]
   Genes: 537011.5.peg.4445 or 537011.5.peg.664

78. Major Facilitator(MFS) TCDB:2.A.1.14.6
   Chloride [extracellular space] ⇌ Chloride [cytosol]
   Genes: 537011.5.peg.2769 or 537011.5.peg.380

79. Copper transport via ABC system, EC 3.6.3.4
   ATP [cytosol] + Cu2+ [extracellular space] + H2O [cytosol] → ADP [cytosol] + Cu2+ [cytosol] + H+ [cytosol] + phosphate [cytosol]
   Genes: (537011.5.peg.1457 and 537011.5.peg.5488) or 537011.5.peg.5253 or 537011.5.peg.960

80. Copper export via ATPase, EC 3.6.3, 3.6.3.4
   ATP [cytosol] + Cu2+ [cytosol] + H2O [cytosol] → ADP [cytosol] + Cu2+ [extracellular space] + H+ [cytosol] + phosphate [cytosol]
   Genes: (537011.5.peg.1457 and 537011.5.peg.5488) or 537011.5.peg.5253 or 537011.5.peg.960

81. potassium transport via uniport reversible (facilitated diffusion)
   potassium [extracellular space] ⇌ potassium [cytosol]
   Genes: 537011.5.peg.1101 or 537011.5.peg.2830

82. potassium proton antiporter irreversible
   H+ [extracellular space] + potassium [cytosol] → H+ [cytosol] + potassium [extracellular space]
   Genes: 537011.5.peg.2654 and 537011.5.peg.2655 and 537011.5.peg.5371 and 537011.5.peg.5372

Subsystem: Transport, extracellular